Cardiolipin Biosynthesis CL(10:0/17:0/a-17:0/i-21:0) (SMP0178503)

Organism: Homo sapiens
Category: Metabolic

Description
Cardiolipin (CL) is an important component of the inner mitochondrial membrane where it constitutes about 20% of the total lipid composition. It is essential for the optimal function of numerous enzymes that are involved in mitochondrial energy metabolism (Wikipedia). Cardiolipin biosynthesis occurs mainly in the mitochondria, but there also exists an alternative synthesis route for CDP-diacylglycerol that takes place in the endoplasmic reticulum. This second route may supplement this pathway. All membrane-localized enzymes are coloured dark green in the image. First, dihydroxyacetone phosphate (or glycerone phosphate) from glycolysis is used by the cytosolic enzyme glycerol-3-phosphate dehydrogenase [NAD(+)] to synthesize sn-glycerol 3-phosphate. Second, the mitochondrial outer membrane enzyme glycerol-3-phosphate acyltransferase esterifies an acyl-group to the sn-1 position of sn-glycerol 3-phosphate to form 1-acyl-sn-glycerol 3-phosphate (lysophosphatidic acid or LPA). Third, the enzyme 1-acyl-sn-glycerol-3-phosphate acyltransferase converts LPA into phosphatidic acid (PA or 1,2-diacyl-sn-glycerol 3-phosphate) by esterifying an acyl-group to the sn-2 position of the glycerol backbone. PA is then transferred to the inner mitochondrial membrane to continue cardiolipin synthesis. Fourth, magnesium-dependent phosphatidate cytidylyltransferase catalyzes the conversion of PA into CDP-diacylglycerol. Fifth, CDP-diacylglycerol--glycerol-3-phosphate 3-phosphatidyltransferase synthesizes phosphatidylglycerophosphate (PGP). Sixth, phosphatidylglycerophosphatase and protein-tyrosine phosphatase dephosphorylates PGP to form phosphatidylglycerol (PG). Last, cardiolipin synthase catalyzes the synthesis of cardiolipin by transferring a phosphatidyl group from a second CDP-diacylglycerol to PG. It requires a divalent metal cation cofactor.

Reactions among these elements
1. Dihydroxyacetone phosphate + NADH => Glycerol 3-phosphate + NAD; enzyme: Glycerol-3-phosphate dehydrogenase [NAD(+)], cytoplasmic (GPD1)
2. Decanoyl-CoA + Glycerol 3-phosphate => Coenzyme A + LysoPA(10:0/0:0); enzyme: Glycerol-3-phosphate acyltransferase (GPAM), glycerol-3-phosphate acyltransferase
3. LysoPA(10:0/0:0) + Heptadecanoyl-CoA => Coenzyme A + PA(10:0/17:0); enzyme: 1-Acyl-sn-glycerol-3-phosphate acyltransferase epsilon

Proteins
Glycerol-3-phosphate dehydrogenase [NAD(+)], cytoplasmic (GPD1, P21695); 1-Acyl-sn-glycerol-3-phosphate acyltransferase epsilon (AGPAT5, Q9NUQ2); Phosphatidate cytidylyltransferase 2 (CDS2, O95674); CDP-diacylglycerol--glycerol-3-phosphate 3-phosphatidyltransferase, mitochondrial (PGS1, Q32NB8); Phosphatidylglycerophosphatase and protein-tyrosine phosphatase 1 (PTPMT1, Q8WUK0); Cardiolipin synthase (CRLS1, Q9UJA2); Glycerol-3-phosphate acyltransferase

Genes in the diagram
GPAM

Metabolites
CDP-DG(a-17:0/i-21:0); Coenzyme A; Cytidine monophosphate; Cytidine triphosphate; Decanoyl-CoA; Dihydroxyacetone phosphate; Glycerol 3-phosphate; Heptadecanoyl-CoA; Hydrogen Ion; LysoPA(10:0/0:0); NAD; NADH; PA(10:0/17:0); PG(16:0/16:0); Phosphate; Pyrophosphate; Water

References
PMID 16678169, PMID 21173190, PMID 22409430, PMID 16460752, PMID 24549054, PMID 7772607, PMID 14702039, PMID 17974005